A KEGG organism pathway
Organism: Palleronia sp. THAF1 (Prokaryotes > Bacteria > Alphaproteobacteria > Palleronia)
Projected from a reference pathway through KEGG orthologs, so not all of it need apply to this organism.

Interactions and regulation (reference wiring, genes placed by orthology)
Key: -> activation, -| inhibition, => induced expression, =| repressed expression, --- binding, -+- dissociation, ..> indirect effect, -/- lost interaction, ... state change.
bjaI is linked to lasR via N-Hexanoyl-L-homoserine lactone/N-Heptanoylhomoserine lactone/N-Octanoyl-L-homoserine lactone
lasR => bjaI

Genes
hfq (FIU81_07770): RNA-binding protein Hfq [K03666]
trpE (FIU81_09315): Anthranilate synthase component 1 [K01657; EC 4.1.3.27]
trpG (FIU81_10100): Anthranilate synthase component 2 [K01658; EC 4.1.3.27]
aroH (FIU81_07060): Phospho-2-dehydro-3-deoxyheptonate aldolase [K01626; EC 2.5.1.54]
phzF (FIU81_07025): Trans-2,3-dihydro-3-hydroxyanthranilate isomerase [K06998; EC 5.3.3.17]
FIU81_15325: DNA-binding transcriptional activator SdiA [K07782]
bjaI (FIU81_04200): Isovaleryl-homoserine lactone synthase [K20249; EC 2.3.1.184]
lasR (FIU81_04195): Transcriptional activator protein LasR [K25873]
FIU81_04480: hypothetical protein [K02055]
ydcV (FIU81_04495): Inner membrane ABC transporter permease protein YdcV [K02053]
potB (FIU81_04490): Spermidine/putrescine transport system permease protein PotB [K02054]
potA (FIU81_04475): Spermidine/putrescine import ATP-binding protein PotA [K02052]
FIU81_14345: hypothetical protein [K01999]
FIU81_06850: hypothetical protein [K01999]
FIU81_05305: Receptor family ligand binding region [K01999]
livH4 (FIU81_14360): High-affinity branched-chain amino acid transport system permease protein LivH [K01997]
livH3 (FIU81_06825): High-affinity branched-chain amino acid transport system permease protein LivH [K01997]
livH1 (FIU81_05300): High-affinity branched-chain amino acid transport system permease protein LivH [K01997]
FIU81_06820: leucine/isoleucine/valine transporter permease subunit [K01998]
FIU81_14350: leucine/isoleucine/valine transporter permease subunit [K01998]
cysA2 (FIU81_14365): Sulfate/thiosulfate import ATP-binding protein CysA [K01995]
lptB2 (FIU81_05290): Lipopolysaccharide export system ATP-binding protein LptB [K01995]
lptB4 (FIU81_06845): Lipopolysaccharide export system ATP-binding protein LptB [K01995]
livF3 (FIU81_06840): High-affinity branched-chain amino acid transport ATP-binding protein LivF [K01996]
livF1 (FIU81_05285): High-affinity branched-chain amino acid transport ATP-binding protein LivF [K01996]
livF4 (FIU81_14340): High-affinity branched-chain amino acid transport ATP-binding protein LivF [K01996]
FIU81_02515: hypothetical protein [K20276]
FIU81_14375: Long-chain-fatty-acid--CoA ligase FadD15 [K01897; EC 6.2.1.3]
zur (FIU81_05630): Zinc uptake regulation protein [K09823]
ribA (FIU81_14690): GTP cyclohydrolase-2 [K01497; EC 3.5.4.25]
ribD (FIU81_04895): Riboflavin biosynthesis protein RibD [K11752; EC 3.5.4.26, 1.1.1.193]
mppA (FIU81_01995): Periplasmic murein peptide-binding protein precursor [K15580]
oppB (FIU81_01990): Oligopeptide transport system permease protein OppB [K15581]
oppC1 (FIU81_01985): Oligopeptide transport system permease protein OppC [K15582]
oppD1 (FIU81_01980): Oligopeptide transport ATP-binding protein OppD [K15583]
oppF1 (FIU81_01975): Oligopeptide transport ATP-binding protein OppF [K10823]
FIU81_09075: putative ABC transporter-binding protein precursor [K02035]
dppE1 (FIU81_09455): Dipeptide-binding protein DppE precursor [K02035]
dppE2 (FIU81_11650): Dipeptide-binding protein DppE precursor [K02035]
appA (FIU81_07175): Oligopeptide-binding protein AppA precursor [K02035]
dppB1 (FIU81_09070): Dipeptide transport system permease protein DppB [K02033]
gsiC (FIU81_09460): Glutathione transport system permease protein GsiC [K02033]
oppC2 (FIU81_09065): Oligopeptide transport system permease protein OppC [K02034]
gsiD (FIU81_09465): Glutathione transport system permease protein GsiD [K02034]
gsiA2 (FIU81_09060): Glutathione import ATP-binding protein GsiA [K02031, K02032]
gsiA3 (FIU81_09470): Glutathione import ATP-binding protein GsiA [K02031, K02032]
yidC (FIU81_03195): Membrane protein insertase YidC [K03217]
FIU81_02885: preprotein translocase subunit SecE [K03073]
FIU81_02060: preprotein translocase subunit SecG [K03075]
FIU81_03095: preprotein translocase subunit SecY [K03076]
FIU81_10025: preprotein translocase subunit YajC [K03210]
FIU81_00175: preprotein translocase subunit SecA [K03070; EC 7.4.2.8]
ftsY (FIU81_02140): Signal recognition particle receptor FtsY [K03110]
secB (FIU81_15840): Protein-export protein SecB [K03071]
ffh (FIU81_03895): Signal recognition particle protein [K03106; EC 3.6.5.4]

Name of this pathway: Quorum sensing - Palleronia sp. THAF1
KEGG pathway maru02024
Class: Cellular Processes > Cellular community - prokaryotes
